Nucleotides in an organism or community that the file does not name
Subsystem of TparvaMuguga (maureencarey/paradigm), a genome-scale metabolic model of an organism or community that the file does not name. It holds 5 reactions and 4 genes.
The model file names no subsystems; reactions are grouped by the subsystem or pathway that their identifiers have in BiGG, VMH, KEGG or MetaCyc, so a group may be only a fragment of its pathway.

1. Sulfate adenylyltransferase (SADT), EC 2.7.7.4
   ATP + H+ + Sulfate -> Adenosine 5'-phosphosulfate + Diphosphate  (cytosol)
   Genes: TP01_0726-t26_1-p1 or TP02_0181-t26_1-p1

2. Adenylate kinase (CPK1)
   CMP + CTP -> 2 CDP  (cytosol)
   Genes: TP01_0633-t26_1-p1

3. Nucleoside-diphosphate kinase (ATP dIDP) (NDPK10), EC 2.7.4.6
   ATP + DIDP; 2'-deoxyinosine-5'-diphosphate(3-) -> ADP + DITP(4-)  (cytosol)
   Genes: TP02_0422-t26_1-p1

4. Adenylate kinase (CYTK2_1)
   CTP + DCMP -> CDP + DCDP  (cytosol)
   Genes: TP01_0633-t26_1-p1

5. Dinucleosidetriphosphatase (DNTP), EC 3.6.1.29
   P1,P3-Bis(5'-adenosyl) triphosphate + H2O -> ADP + AMP + 2 H+  (cytosol)